One subsystem of 1095772.3 (emmamglass/ProbioticsAndWomensHealth), a genome-scale metabolic model of Timonella senegalensis JC301: 9 reactions and 18 genes.
The model file names no subsystems; reactions are grouped by the subsystem or pathway that their identifiers have in BiGG, VMH, KEGG or MetaCyc, so a group may be only a fragment of its pathway.
The model names genes by KEGG entries, such as orn:DV701_17895. These are probably homologs, not this organism's own genes.

1. Phosphatidylglycerol:Membrane-Derived-Oligosaccharide-D-Glucose Glycerophosphotransferase, EC 2.7.8.20
   Diglucosyl-diacylglycerol + Phosphatidylglycerol ⇌ Glycerophosphoglycoglycerolipid + 1,2-Diacyl-sn-glycerol  (cytosol)
   Genes: orn:DV701_17895

2. UDPglucose:1,2-diacylglycerol 3-D-glucosyltransferase, EC 2.4.1.157, 2.4.1.336
   UDP-glucose + 1,2-Diacyl-sn-glycerol ⇌ Glcbeta1->3acyl2Gro + UDP  (cytosol)
   Genes: gry:D7I44_11940

3. ATP:1,2-diacylglycerol 3-phosphotransferase, EC 2.7.1.107
   ATP + 1,2-Diacyl-sn-glycerol ⇌ ADP + H+ + 1,2-diacyl-sn-glycerol 3-phosphate  (cytosol)
   Genes: oek:FFI11_005340 or apr:Apre_0330 or ske:Sked_18510

4. Acyl-Coa:1,2-Diacyl-Sn-Glycerol O-Acyltransferase, EC 2.3.1.20
   Triglyceride + CoA ⇌ Acyl-CoA + 1,2-Diacyl-sn-glycerol  (cytosol)
   Genes: noa:BKM31_25620

5. Monoacylglycerol Acylhydrolase, EC 3.1.1.23, 3.1.1.79
   Glyceride + H2O ⇌ Carboxylic acid + H+ + Glycerol  (cytosol)
   Genes: nsr:NS506_03134 or ppul:RO07_15160 or pcj:CUJ87_12785

6. ATP:glycerol 3-phosphotransferase, EC 2.7.1.30
   ATP + Glycerol ⇌ ADP + H+ + Glycerol-3-phosphate  (cytosol)
   Genes: loki:Lokiarch_20740 or jde:Jden_0485

7. Sn-Glycerol-3-Phosphate Phosphohydrolase, EC 3.1.3.21
   Glycerol-3-phosphate + H2O → Glycerol + Phosphate  (cytosol)
   Genes: jde:Jden_1122 or ske:Sked_22170 or hae:halTADL_1951 or gom:D7316_01316

8. D-Glyceraldehyde:Nad+ Oxidoreductase, EC 1.2.1.3
   H2O + NAD + D-Glyceraldehyde → NADH + 2 H+ + Glycerate  (cytosol)
   Genes: nal:B005_4874

9. Digalactosyl-diacylglycerol galactohydrolase, EC 3.2.1.22
   2,3-Di-O-acyl-1-O-(6-O-alpha-D-galactosyl-beta-D-galactosyl)-D- glycerol + H2O ⇌ MGDG + alpha-D-Galactose  (cytosol)
   Genes: svt:SVTN_36345 or jde:Jden_0514

Subsystem: Glycerolipid metabolism